Cardiolipin Biosynthesis CL(i-12:0/i-13:0/a-25:0/i-19:0) (SMP0051489, PW052397)

Organism: Homo sapiens
Category: Disease

Reactions and transport:
1. NADH + Dihydroxyacetone phosphate + Hydrogen Ion => NAD + Glycerol 3-phosphate; catalysed by Glycerol-3-phosphate dehydrogenase [NAD(+)], cytoplasmic (GPD1)
2. Isododecanoyl-CoA + Glycerol 3-phosphate => Coenzyme A + LPA(i-12:0/0:0); catalysed by Glycerol-3-phosphate acyltransferase 1, mitochondrial (GPAM)
3. LPA(i-12:0/0:0) + Isotridecanoyl-CoA => PA(i-12:0/i-13:0) + Coenzyme A; catalysed by 1-acyl-sn-glycerol-3-phosphate acyltransferase epsilon (AGPAT5)
4. PA(i-12:0/i-13:0) + Cytidine triphosphate => Pyrophosphate + CDP-DG(i-12:0/i-13:0); catalysed by Phosphatidate cytidylyltransferase 2 (CDS2); EC 2.7.7.41
5. CDP-DG(i-12:0/i-13:0) + Glycerol 3-phosphate => Cytidine monophosphate + PGP(i-12:0/i-13:0); catalysed by CDP-diacylglycerol--glycerol-3-phosphate 3-phosphatidyltransferase, mitochondrial (PGS1); EC 2.7.8.5
6. Water + PGP(i-12:0/i-13:0) => PG(i-12:0/i-13:0) + Phosphate; catalysed by Phosphatidylglycerophosphatase and protein-tyrosine phosphatase 1 (PTPMT1)
7. PG(i-12:0/i-13:0) + CDP-DG(a-25:0/i-19:0) => Cytidine monophosphate + CL(i-12:0/i-13:0/a-25:0/i-19:0); catalysed by Cardiolipin synthase (CRLS1)

Linked pathways:
Glycolysis via Dihydroxyacetone phosphate

Proteins:
Phosphatidate cytidylyltransferase 2 (CDS2, O95674); Cardiolipin synthase (CRLS1, Q9UJA2); CDP-diacylglycerol--glycerol-3-phosphate 3-phosphatidyltransferase, mitochondrial (PGS1, Q32NB8); Glycerol-3-phosphate acyltransferase 1, mitochondrial (GPAM, Q9HCL2); Glycerol-3-phosphate dehydrogenase [NAD(+)], cytoplasmic (GPD1, P21695); Phosphatidylglycerophosphatase and protein-tyrosine phosphatase 1 (PTPMT1, Q8WUK0); 1-acyl-sn-glycerol-3-phosphate acyltransferase epsilon (AGPAT5, Q9NUQ2)

Metabolites:
CDP-DG(a-25:0/i-19:0); CDP-DG(i-12:0/i-13:0); CL(i-12:0/i-13:0/a-25:0/i-19:0); Coenzyme A; Cytidine monophosphate; Cytidine triphosphate; Dihydroxyacetone phosphate; Glycerol 3-phosphate; Hydrogen Ion; Isododecanoyl-CoA; Isotridecanoyl-CoA; LPA(i-12:0/0:0); NAD; NADH; PA(i-12:0/i-13:0); PG(i-12:0/i-13:0); PGP(i-12:0/i-13:0); Phosphate; Pyrophosphate; Water

Description:
Cardiolipin (CL) is an important component of the inner mitochondrial membrane where it constitutes about 20% of the total lipid composition. It is essential for the optimal function of numerous enzymes that are involved in mitochondrial energy metabolism. (Wikipedia) Cardiolipin biosynthesis occurs mainly in the mitochondria, but there also exists an alternative synthesis route for CDP-diacylglycerol that takes place in the endoplasmic reticulum. This second route may supplement this pathway. All membrane-localized enzymes are coloured dark green in the image. First, dihydroxyacetone phosphate (or glycerone phosphate) from glycolysis is used by the cytosolic enzyme glycerol-3-phosphate dehydrogenase [NAD(+)] to synthesize sn-glycerol 3-phosphate. Second, the mitochondrial outer membrane enzyme glycerol-3-phosphate acyltransferase esterifies an acyl-group to the sn-1 position of sn-glycerol 3-phosphate to form 1-acyl-sn-glycerol 3-phosphate (lysophosphatidic acid or LPA). Third, the enzyme 1-acyl-sn-glycerol-3-phosphate acyltransferase converts LPA into phosphatidic acid (PA or 1,2-diacyl-sn-glycerol 3-phosphate) by esterifying an acyl-group to the sn-2 position of the glycerol backbone. PA is then transferred to the inner mitochondrial membrane to continue cardiolipin synthesis. Fourth, magnesium-dependent phosphatidate cytidylyltransferase catalyzes the conversion of PA into CDP-diacylglycerol. Fifth, CDP-diacylglycerol--glycerol-3-phosphate 3-phosphatidyltransferase synthesizes phosphatidylglycerophosphate (PGP). Sixth, phosphatidylglycerophosphatase and protein-tyrosine phosphatase dephosphorylates PGP to form phosphatidylglycerol (PG). Last, cardiolipin synthase catalyzes the synthesis of cardiolipin by transferring a phosphatidyl group from a second CDP-diacylglycerol to PG. It requires a divalent metal cation cofactor. Newly synthesized cardiolipins undergo remodeling, a process carried out by the enzyme tafazzin. A mutated tafazzin gene disrupts this post-synthetic remodeling and causes Barth syndrome (BTHS), an X-linked human disease (PMID: 16973164). BTHS patients seem to lack acyl specificity and consequently, many potential cardiolipin species can exist (PMID: 16226238).

References:
PMID 16678169, PMID 21173190, PMID 22409430, PMID 18238778, PMID 16460752, PMID 24549054, PMID 7772607, PMID 14702039, PMID 17974005